762948.4 (emmamglass/Bacterial_Pathogens_GENRE_Database): Nitrogen metabolism
Organism: Rothia dentocariosa ATCC 17931
7 reactions and 16 genes.
The model file names no subsystems; reactions are grouped by the subsystem or pathway that their identifiers have in BiGG, VMH, KEGG or MetaCyc, so a group may be only a fragment of its pathway.
Identifiers like rdn:HMPREF0733_11990 are KEGG genes, often of other species, which seem to stand in for this genome's matching genes.

reaction | equation | compartment | EC | gene rule | PMID
ATP:carbamate phosphotransferase | Carbamate + ATP <-> ADP + Carbamoylphosphate | cytosol | 2.7.2.2 | haxi:HAALTHF_04080n or rdn:HMPREF0733_11990 or rdn:HMPREF0733_11989 or fsy:FsymDg_3316 | -
reduced ferredoxin:dinitrogen oxidoreductase (ATP-hydrolysing) | N2 + 16 H2O + 16 ATP + 8 Reducedferredoxin <-> H2 + 16 ADP + 16 Phosphate + 2 NH3 + 6 H+ + 8 Oxidizedferredoxin | cytosol | 1.18.6.1 | fpla:A4U99_06700 or puf:UFO1_0032 or geo:Geob_2455 | -
ammonium-hydroxide:NADP+ oxidoreductase | Nitrite + 3 NADH + 4 H+ -> NH4OH + H2O + 3 NAD | cytosol | 1.7.1.4 | rdn:HMPREF0733_12085 or rdn:HMPREF0733_12083 | -
nitrite:acceptor oxidoreductase | H2O + Nitrite + A <-> Nitrate + AH2 | cytosol | 1.7.99.4 | mtu:Rv1736c or rdn:HMPREF0733_10324 or rdn:HMPREF0733_10321 or rdn:HMPREF0733_10323 | -
Nitrous-Oxide:Ferricytochrome-C Oxidoreductase | 2 NO + AH2 <-> Nitrous oxide + H2O + A | cytosol | 1.7.2.5 | rdn:HMPREF0733_11863 | -
Nitrite Reductase (No-Forming) | H+ + Nitrite + Cytochrome c2+ <-> NO + H2O + Cytochrome c3+ | cytosol | 1.7.2.1 | raj:RA11412_0304 or rdn:HMPREF0733_11085 | -
Nitric-Oxide:Oxidized Azurin Oxidoreductase | Oxidized azurin + H2O + NO <-> Reduced azurin + H+ + Nitrite | cytosol | 1.7.2.1 | raj:RA11412_0304 or rdn:HMPREF0733_11085 | -

Genes: rdn:HMPREF0733_12085, rdn:HMPREF0733_12083, mtu:Rv1736c, rdn:HMPREF0733_10324, rdn:HMPREF0733_10321, rdn:HMPREF0733_10323, haxi:HAALTHF_04080n, rdn:HMPREF0733_11990, rdn:HMPREF0733_11989, fsy:FsymDg_3316, fpla:A4U99_06700, puf:UFO1_0032, geo:Geob_2455, raj:RA11412_0304, rdn:HMPREF0733_11085, rdn:HMPREF0733_11863